Microbial metabolism in diverse environments - Salinarchaeum sp. IM2453
KEGG pathway saim01120
Organism: Salinarchaeum sp. IM2453 (Prokaryotes > Archaea > Methanobacteriota > Salinarchaeum)
Genes are placed on KEGG's reference pathway by orthology. The organism may not use every step.
Class: Pathway map

[F420 biosynthesis, archaea (module M00378, complete in this genome)]
1. 5-Amino-6-(1-D-ribitylamino)uracil <=> 5-Amino-5-(4-hydroxybenzyl)-6-(D-ribitylimino)-5,6-dihydrouracil. 5-Amino-6-(1-D-ribitylamino)uracil + L-Tyrosine + S-Adenosyl-L-methionine <=> 5-Amino-5-(4-hydroxybenzyl)-6-(D-ribitylimino)-5,6-dihydrouracil + Iminoglycine + L-Methionine + 5'-Deoxyadenosine (R12161, EC 2.5.1.147). Catalysed by 5-amino-6-(D-ribitylamino)uracil---L-tyrosine 4-hydroxyphenyl transferase: cofH (K0C01_04275).
2. 5-Amino-5-(4-hydroxybenzyl)-6-(D-ribitylimino)-5,6-dihydrouracil <=> 7,8-Didemethyl-8-hydroxy-5-deazariboflavin. 5-Amino-5-(4-hydroxybenzyl)-6-(D-ribitylimino)-5,6-dihydrouracil + S-Adenosyl-L-methionine <=> 7,8-Didemethyl-8-hydroxy-5-deazariboflavin + Ammonia + L-Methionine + 5'-Deoxyadenosine (R12162, EC 4.3.1.32). Catalysed by 7,8-didemethyl-8-hydroxy-5-deazariboflavin synthase: cofG (K0C01_04280).
3. New starting compound: (2S)-2-Phospholactate <=> (2S)-Lactyl-2-diphospho-5'-guanosine. (2S)-2-Phospholactate + GTP <=> (2S)-Lactyl-2-diphospho-5'-guanosine + Diphosphate (R09397, EC 2.7.7.68). Catalysed by 2-phospho-L-lactate/phosphoenolpyruvate guanylyltransferase: cofC (K0C01_04285).
4. (2S)-Lactyl-2-diphospho-5'-guanosine + 7,8-Didemethyl-8-hydroxy-5-deazariboflavin <=> Coenzyme F420-0. 7,8-Didemethyl-8-hydroxy-5-deazariboflavin + (2S)-Lactyl-2-diphospho-5'-guanosine <=> Coenzyme F420-0 + GMP (R09398, EC 2.7.8.28). Catalysed by LPPG:FO 2-phospho-L-lactate transferase: cofD (K0C01_03595).
5. Coenzyme F420-0 <=> Coenzyme F420-1. Coenzyme F420-0 + GTP + L-Glutamate <=> Coenzyme F420-1 + GDP + Orthophosphate (R09399, EC 6.3.2.31). Catalysed by coenzyme F420-0:L-glutamate ligase / coenzyme F420-1:gamma-L-glutamate ligase: K0C01_04825.
6. Coenzyme F420-1 <=> Coenzyme F420. Coenzyme F420-1 + GTP + L-Glutamate <=> Coenzyme F420 + GDP + Orthophosphate (R09400, EC 6.3.2.34). Catalysed by coenzyme F420-0:L-glutamate ligase / coenzyme F420-1:gamma-L-glutamate ligase: K0C01_04825.

[CAM (Crassulacean acid metabolism), dark (module M00168, complete in this genome)]
1. Phosphoenolpyruvate + CO2 <=> Oxaloacetate. Orthophosphate + Oxaloacetate <=> H2O + Phosphoenolpyruvate + CO2 (R00345, EC 4.1.1.31). Catalysed by phosphoenolpyruvate carboxylase: K0C01_00705, K0C01_06555.
2. Oxaloacetate <=> (S)-Malate. (S)-Malate + NAD+ <=> Oxaloacetate + NADH + H+ (R00342, EC 1.1.1.37). Catalysed by malate dehydrogenase: K0C01_04030.

[Dicarboxylate-hydroxybutyrate cycle (module M00374, partly present)]
1. Acetyl-CoA <=> Pyruvate. 2 Reduced ferredoxin + Acetyl-CoA + CO2 + 2 H+ <=> 2 Oxidized ferredoxin + Pyruvate + CoA (R01196, EC 1.2.7.1). Catalysed by pyruvate ferredoxin oxidoreductase alpha subunit: K0C01_09115; pyruvate ferredoxin oxidoreductase beta subunit: K0C01_09120.
2. Pyruvate <=> Phosphoenolpyruvate. ATP + Pyruvate + H2O <=> AMP + Phosphoenolpyruvate + Orthophosphate (R00199, EC 2.7.9.2). Catalysed by pyruvate, water dikinase: ppsA (K0C01_00875), K0C01_09715.
3. Phosphoenolpyruvate <=> Oxaloacetate. Reaction R00345 (K0C01_00705, K0C01_06555), as in step 1 of module M00168.
4. Oxaloacetate <=> (S)-Malate. Reaction R00342 (K0C01_04030), as in step 2 of module M00168.
5. (S)-Malate <=> Fumarate. (S)-Malate <=> Fumarate + H2O (R01082, EC 4.2.1.2). Catalysed by fumarate hydratase, class II: K0C01_08760.
6. Fumarate <=> Succinate. Quinone + Succinate <=> Hydroquinone + Fumarate (R02164, EC 1.3.5.1). Catalysed by succinate dehydrogenase flavoprotein subunit: K0C01_09425, K0C01_11715; succinate dehydrogenase iron-sulfur subunit: K0C01_01675; succinate dehydrogenase cytochrome b subunit: sdhC (K0C01_01665); succinate dehydrogenase membrane anchor subunit: K0C01_01670.
7. Succinate <=> Succinyl-CoA. ATP + Succinate + CoA <=> ADP + Orthophosphate + Succinyl-CoA (R00405, EC 6.2.1.5). Catalysed by succinyl-CoA synthetase alpha subunit: sucD (K0C01_09035); succinyl-CoA synthetase beta subunit: sucC (K0C01_09030).
8. Succinyl-CoA <=> Succinate semialdehyde. Reaction R09280. No gene is listed for this step.
9. Succinate semialdehyde <=> 4-Hydroxybutanoic acid. Reaction R09281. No gene is listed for this step.
10. 4-Hydroxybutanoic acid <=> 4-Hydroxybutyryl-CoA. Reaction R09279. No gene is listed for this step.
11. 4-Hydroxybutyryl-CoA <=> Crotonoyl-CoA. Reaction R10782. No gene is listed for this step.
12. Crotonoyl-CoA <=> (S)-3-Hydroxybutanoyl-CoA. (S)-3-Hydroxybutanoyl-CoA <=> Crotonoyl-CoA + H2O (R03026, EC 4.2.1.17). Catalysed by enoyl-CoA hydratase / 3-hydroxyacyl-CoA dehydrogenase: K0C01_09365.
13. (S)-3-Hydroxybutanoyl-CoA <=> Acetoacetyl-CoA. (S)-3-Hydroxybutanoyl-CoA + NAD+ <=> Acetoacetyl-CoA + NADH + H+ (R01975, EC 1.1.1.35). Catalysed by enoyl-CoA hydratase / 3-hydroxyacyl-CoA dehydrogenase: K0C01_09365.
14. Acetoacetyl-CoA <=> Acetyl-CoA. 2 Acetyl-CoA <=> CoA + Acetoacetyl-CoA (R00238, EC 2.3.1.16, 2.3.1.9). Catalysed by acetyl-CoA C-acetyltransferase: K0C01_10980, K0C01_12345, K0C01_12460; acetyl-CoA acyltransferase: K0C01_09375.

[Reductive citrate cycle (Arnon-Buchanan cycle) (module M00173, partly present)]
1. Acetyl-CoA <=> Pyruvate. Reaction R01196 (K0C01_09115, K0C01_09120), as in step 1 of module M00374.
2. Pyruvate <=> Phosphoenolpyruvate. Reaction R00199 (ppsA, K0C01_09715), as in step 2 of module M00374.
3. Phosphoenolpyruvate <=> Oxaloacetate. Reaction R00345 (K0C01_00705, K0C01_06555), as in step 1 of module M00168.
4. Oxaloacetate <=> (S)-Malate. Reaction R00342 (K0C01_04030), as in step 2 of module M00168.
5. (S)-Malate <=> Fumarate. Reaction R01082 (K0C01_08760), as in step 5 of module M00374.
6. Fumarate <=> Succinate. Reaction R02164 (K0C01_09425, K0C01_11715, K0C01_01675, sdhC, K0C01_01670), as in step 6 of module M00374.
7. Succinate <=> Succinyl-CoA. Reaction R00405 (sucD, sucC), as in step 7 of module M00374.
8. Succinyl-CoA <=> 2-Oxoglutarate. Reaction R01197. No gene is listed for this step.
9. 2-Oxoglutarate <=> Isocitrate. Isocitrate + NADP+ <=> 2-Oxoglutarate + CO2 + NADPH + H+ (R00267, EC 1.1.1.42). Catalysed by isocitrate dehydrogenase: icd (K0C01_05370).
10. Isocitrate <=> cis-Aconitate. Isocitrate <=> cis-Aconitate + H2O (R01900, EC 4.2.1.3). Catalysed by aconitate hydratase A / 2-methylisocitrate dehydratase: K0C01_00675.
11. cis-Aconitate <=> Citrate. Citrate <=> cis-Aconitate + H2O (R01325, EC 4.2.1.3). Catalysed by aconitate hydratase A / 2-methylisocitrate dehydratase: K0C01_00675.
12. Citrate <=> (3S)-Citryl-CoA. Reaction R01322. No gene is listed for this step.
13. (3S)-Citryl-CoA <=> Oxaloacetate + Acetyl-CoA. Reaction R00354. No gene is listed for this step.

[Methylaspartate cycle (module M00740, partly present)]
1. Oxaloacetate + Acetyl-CoA <=> Citrate. Citrate + CoA <=> Acetyl-CoA + H2O + Oxaloacetate (R00351, EC 2.3.3.5). Catalysed by 2-methylcitrate synthase: K0C01_04750.
2. Citrate <=> cis-Aconitate. Reaction R01325 (K0C01_00675), as in step 11 of module M00173.
3. cis-Aconitate <=> Isocitrate. Reaction R01900 (K0C01_00675), as in step 10 of module M00173.
4. Isocitrate <=> Oxalosuccinate. Isocitrate + NADP+ <=> Oxalosuccinate + NADPH + H+ (R01899, EC 1.1.1.42). Catalysed by isocitrate dehydrogenase: icd.
5. Oxalosuccinate <=> 2-Oxoglutarate. Oxalosuccinate <=> 2-Oxoglutarate + CO2 (R00268, EC 1.1.1.42). Catalysed by isocitrate dehydrogenase: icd.
6. 2-Oxoglutarate <=> L-Glutamate. L-Glutamate + NADP+ + H2O <=> 2-Oxoglutarate + Ammonia + NADPH + H+ (R00248, EC 1.4.1.3). Catalysed by glutamate dehydrogenase (NAD(P)+): K0C01_01160, K0C01_11700.
7. L-Glutamate <=> L-threo-3-Methylaspartate. Reaction R00262. No gene is listed for this step.
8. L-threo-3-Methylaspartate <=> Mesaconate. Reaction R03696. No gene is listed for this step.
9. Mesaconate <=> 2-Methylfumaryl-CoA. Reaction R10904. No gene is listed for this step.
10. 2-Methylfumaryl-CoA <=> L-erythro-3-Methylmalyl-CoA. Reaction R05076. No gene is listed for this step.
11. L-erythro-3-Methylmalyl-CoA <=> Glyoxylate. Reaction R00934. No gene is listed for this step.
12. Glyoxylate + Acetyl-CoA <=> L-Malyl-CoA. L-Malyl-CoA <=> Acetyl-CoA + Glyoxylate (R00473, EC 4.1.3.24). Catalysed by bifunctional (S)-malyl-CoA lyase/thioesterase: K0C01_12450.
13. L-Malyl-CoA <=> (S)-Malate. L-Malyl-CoA + H2O <=> (S)-Malate + CoA (R10612, EC 3.1.2.30). Catalysed by bifunctional (S)-malyl-CoA lyase/thioesterase: K0C01_12450.
14. (S)-Malate <=> Oxaloacetate. Reaction R00342 (K0C01_04030), as in step 2 of module M00168.

[Formaldehyde assimilation, serine pathway (module M00346, partly present)]
1. Glycine <=> L-Serine. 5,10-Methylenetetrahydrofolate + Glycine + H2O <=> Tetrahydrofolate + L-Serine (R00945, EC 2.1.2.1). Catalysed by glycine hydroxymethyltransferase: K0C01_03255.
2. L-Serine <=> Hydroxypyruvate. L-Serine + Glyoxylate <=> Hydroxypyruvate + Glycine (R00588, EC 2.6.1.45). Catalysed by alanine-glyoxylate transaminase / serine-glyoxylate transaminase / serine-pyruvate transaminase: K0C01_04420.
3. Hydroxypyruvate <=> D-Glycerate. Reaction R01388. No gene is listed for this step.
4. D-Glycerate <=> 2-Phospho-D-glycerate. D-Glycerate + ATP <=> 2-Phospho-D-glycerate + ADP (R08572, EC 2.7.1.165). Catalysed by glycerate 2-kinase: K0C01_09470.
5. 2-Phospho-D-glycerate <=> Phosphoenolpyruvate. 2-Phospho-D-glycerate <=> Phosphoenolpyruvate + H2O (R00658, EC 4.2.1.11). Catalysed by enolase 1/2/3: eno (K0C01_08345).
6. Phosphoenolpyruvate <=> Oxaloacetate. Reaction R00345 (K0C01_00705, K0C01_06555), as in step 1 of module M00168.
7. Oxaloacetate <=> (S)-Malate. Reaction R00342 (K0C01_04030), as in step 2 of module M00168.
8. (S)-Malate <=> L-Malyl-CoA. Reaction R01256. No gene is listed for this step.
9. L-Malyl-CoA <=> Glyoxylate. Reaction R00473 (K0C01_12450), as in step 12 of module M00740.
10. Glyoxylate <=> Glycine. Reaction R00588 (K0C01_04420), as in step 2 of module M00346.

[Pentose phosphate pathway, oxidative phase, glucose-6P => ribulose-5P (module M00006, partly present)]
1. beta-D-Glucose 6-phosphate <=> D-Glucono-1,5-lactone 6-phosphate. beta-D-Glucose 6-phosphate + NAD+ <=> D-Glucono-1,5-lactone 6-phosphate + NADH + H+ (R10907, EC 1.1.1.388). Catalysed by NAD+ dependent glucose-6-phosphate dehydrogenase: K0C01_00340.
2. D-Glucono-1,5-lactone 6-phosphate <=> 6-Phospho-D-gluconate. Reaction R02035. No gene is listed for this step.
3. 6-Phospho-D-gluconate <=> D-Ribulose 5-phosphate. 6-Phospho-D-gluconate + NADP+ <=> D-Ribulose 5-phosphate + CO2 + NADPH + H+ (R01528, EC 1.1.1.44). Catalysed by 6-phosphogluconate dehydrogenase: gnd (K0C01_08520). Alternatively: 6-Phospho-D-gluconate + NAD+ <=> D-Ribulose 5-phosphate + CO2 + NADH + H+ (R10221, EC 1.1.1.343). Catalysed by 6-phosphogluconate dehydrogenase: gnd.

[Further reactions]
* Acetyl-CoA <=> Malonyl-CoA. ATP + Acetyl-CoA + HCO3- <=> ADP + Orthophosphate + Malonyl-CoA (R00742, EC 6.4.1.2). Catalysed by acetyl-CoA/propionyl-CoA/long-chain acyl-CoA carboxylase, biotin carboxylase, biotin carboxyl carrier protein: K0C01_01565, K0C01_10930; acetyl-CoA/propionyl-CoA carboxylase carboxyl transferase subunit: K0C01_01175; acetyl-CoA/propionyl-CoA carboxylase, PccX subunit: K0C01_01180.
* Propanoyl-CoA <=> (S)-Methylmalonyl-CoA. ATP + Propanoyl-CoA + HCO3- <=> ADP + Orthophosphate + (S)-Methylmalonyl-CoA (R01859, EC 6.4.1.3). Catalysed by acetyl-CoA/propionyl-CoA/long-chain acyl-CoA carboxylase, biotin carboxylase, biotin carboxyl carrier protein: K0C01_01565, K0C01_10930; acetyl-CoA/propionyl-CoA carboxylase carboxyl transferase subunit: K0C01_01175; acetyl-CoA/propionyl-CoA carboxylase, PccX subunit: K0C01_01180.
* (S)-Methylmalonyl-CoA <=> (R)-Methylmalonyl-CoA. (R)-Methylmalonyl-CoA <=> (S)-Methylmalonyl-CoA (R02765, EC 5.1.99.1). Catalysed by methylmalonyl-CoA/ethylmalonyl-CoA epimerase: mce (K0C01_02170).
* (R)-Methylmalonyl-CoA <=> Succinyl-CoA (R00833, EC 5.4.99.2). Catalysed by methylmalonyl-CoA mutase, N-terminal domain: K0C01_02175, K0C01_10950; methylmalonyl-CoA mutase, C-terminal domain: K0C01_10960.
* (2S)-Ethylmalonyl-CoA <=> (2R)-Ethylmalonyl-CoA (R09979, EC 5.1.99.1). Catalysed by methylmalonyl-CoA/ethylmalonyl-CoA epimerase: mce.
* 3-Phospho-D-glycerate <=> 3-Phospho-D-glyceroyl phosphate. ATP + 3-Phospho-D-glycerate <=> ADP + 3-Phospho-D-glyceroyl phosphate (R01512, EC 2.7.2.3). Catalysed by phosphoglycerate kinase: K0C01_00970.
* 3-Phospho-D-glyceroyl phosphate <=> D-Glyceraldehyde 3-phosphate. D-Glyceraldehyde 3-phosphate + Orthophosphate + NAD+ <=> 3-Phospho-D-glyceroyl phosphate + NADH + H+ (R01061, EC 1.2.1.59). Catalysed by glyceraldehyde-3-phosphate dehydrogenase (NAD(P)+) (phosphorylating): K0C01_00965, K0C01_09710.
* 3-Phospho-D-glyceroyl phosphate <=> D-Glyceraldehyde 3-phosphate. D-Glyceraldehyde 3-phosphate + Orthophosphate + NADP+ <=> 3-Phospho-D-glyceroyl phosphate + NADPH + H+ (R01063, EC 1.2.1.59). Catalysed by glyceraldehyde-3-phosphate dehydrogenase (NAD(P)+) (phosphorylating): K0C01_00965, K0C01_09710.
* D-Glyceraldehyde 3-phosphate <=> Glycerone phosphate (R01015, EC 5.3.1.1). Catalysed by triosephosphate isomerase (TIM): tpiA (K0C01_00590).
* D-Glyceraldehyde 3-phosphate + Glycerone phosphate <=> D-Fructose 1,6-bisphosphate. D-Fructose 1,6-bisphosphate <=> Glycerone phosphate + D-Glyceraldehyde 3-phosphate (R01068, EC 4.1.2.13). Catalysed by fructose-bisphosphate aldolase, class I: K0C01_09135; fructose-bisphosphate aldolase / 2-amino-3,7-dideoxy-D-threo-hept-6-ulosonate synthase: K0C01_01385.
* D-Fructose 1,6-bisphosphate <=> D-Fructose 6-phosphate. D-Fructose 1,6-bisphosphate + H2O <=> D-Fructose 6-phosphate + Orthophosphate (R00762, EC 3.1.3.11). Catalysed by fructose-1,6-bisphosphatase I: K0C01_09130.
* D-Erythrose 4-phosphate + Glycerone phosphate <=> Sedoheptulose 1,7-bisphosphate. Sedoheptulose 1,7-bisphosphate <=> Glycerone phosphate + D-Erythrose 4-phosphate (R01829, EC 4.1.2.13). Catalysed by fructose-bisphosphate aldolase, class I: K0C01_09135.
* D-Ribose 5-phosphate <=> D-Ribulose 5-phosphate (R01056, EC 5.3.1.6). Catalysed by ribose 5-phosphate isomerase A: rpiA (K0C01_03900).
* 5-Oxopentanoate <=> Glutarate. 5-Oxopentanoate + NAD+ + H2O <=> Glutarate + NADH + H+ (R02401, EC 1.2.1.20). Catalysed by succinate-semialdehyde dehydrogenase / glutarate-semialdehyde dehydrogenase: K0C01_03510, K0C01_05825.
* D-Fructose 6-phosphate <=> alpha-D-Glucose 6-phosphate. alpha-D-Glucose 6-phosphate <=> D-Fructose 6-phosphate (R13199, EC 5.3.1.9). Catalysed by glucose-6-phosphate isomerase: K0C01_01630.
* alpha-D-Glucose 6-phosphate <=> beta-D-Glucose 6-phosphate (R02739, EC 5.3.1.9). Catalysed by glucose-6-phosphate isomerase: K0C01_01630.
* 4-Methylbenzyl alcohol <=> p-Tolualdehyde. 4-Methylbenzyl alcohol + NAD+ <=> p-Tolualdehyde + NADH + H+ (R05282, EC 1.1.1.90). Catalysed by aryl-alcohol dehydrogenase: K0C01_10660.
* 2-Methylbenzyl alcohol <=> 2-Methylbenzaldehyde. 2-Methylbenzyl alcohol + NAD+ <=> 2-Methylbenzaldehyde + NADH + H+ (R05348, EC 1.1.1.90). Catalysed by aryl-alcohol dehydrogenase: K0C01_10660.
* 3-Methylbenzyl alcohol <=> 3-Methylbenzaldehyde. 3-Methylbenzyl alcohol + NAD+ <=> 3-Methylbenzaldehyde + NADH + H+ (R05347, EC 1.1.1.90). Catalysed by aryl-alcohol dehydrogenase: K0C01_10660.
* (3S)-3-Hydroxyadipyl-CoA <=> 3-Oxoadipyl-CoA. (3S)-3-Hydroxyadipyl-CoA + NAD+ <=> 3-Oxoadipyl-CoA + NADH + H+ (R06941, EC 1.1.1.157). Catalysed by 3-hydroxybutyryl-CoA dehydrogenase: K0C01_10970.
* 3-Oxoadipyl-CoA <=> Succinyl-CoA. Succinyl-CoA + Acetyl-CoA <=> CoA + 3-Oxoadipyl-CoA (R00829, EC 2.3.1.16). Catalysed by acetyl-CoA acyltransferase: K0C01_09375.
* 5-Formyl-5,6,7,8-tetrahydromethanopterin <=> 5,10-Methenyltetrahydromethanopterin. 5,10-Methenyltetrahydromethanopterin + H2O <=> 5-Formyl-5,6,7,8-tetrahydromethanopterin + H+ (R03464, EC 3.5.4.27). Catalysed by methenyltetrahydromethanopterin cyclohydrolase: mch (K0C01_07840).
* 5,10-Methylenetetrahydromethanopterin <=> 5-Methyl-5,6,7,8-tetrahydromethanopterin. 5,10-Methylenetetrahydromethanopterin + Reduced coenzyme F420 <=> 5-Methyl-5,6,7,8-tetrahydromethanopterin + Coenzyme F420 (R04464, EC 1.5.98.2). Catalysed by 5,10-methylenetetrahydromethanopterin reductase: K0C01_04820.
* Acetate <=> Acetyl-CoA. ATP + Acetate + CoA <=> AMP + Diphosphate + Acetyl-CoA (R00235, EC 6.2.1.1). Catalysed by acetyl-CoA synthetase: acs (K0C01_00515), acs (K0C01_00525), K0C01_08670, K0C01_10915, K0C01_10920, K0C01_10925, K0C01_11875, K0C01_12335.
* CO2 <=> CO. CO + H2O + 2 Oxidized ferredoxin <=> CO2 + 2 Reduced ferredoxin + 2 H+ (R07157, EC 1.2.7.4). Catalysed by anaerobic carbon-monoxide dehydrogenase catalytic subunit: cooS (K0C01_08745).
* Formate + Tetrahydrofolate <=> 10-Formyltetrahydrofolate. Tetrahydrofolate + Formate + ATP <=> ADP + Orthophosphate + 10-Formyltetrahydrofolate (R00943, EC 6.3.4.3). Catalysed by formate--tetrahydrofolate ligase: K0C01_00210.
* 10-Formyltetrahydrofolate <=> 5,10-Methenyltetrahydrofolate. 5,10-Methenyltetrahydrofolate + H2O <=> 10-Formyltetrahydrofolate + H+ (R01655, EC 3.5.4.9). Catalysed by methylenetetrahydrofolate dehydrogenase (NADP+) / methenyltetrahydrofolate cyclohydrolase: K0C01_03260.
* 5,10-Methenyltetrahydrofolate <=> 5,10-Methylenetetrahydrofolate. 5,10-Methylenetetrahydrofolate + NADP+ <=> 5,10-Methenyltetrahydrofolate + NADPH (R01220, EC 1.5.1.5). Catalysed by methylenetetrahydrofolate dehydrogenase (NADP+) / methenyltetrahydrofolate cyclohydrolase: K0C01_03260.
* Maleic acid <=> Fumarate (R01087, EC 5.2.1.1). Catalysed by maleate isomerase: K0C01_11440.
* (2R)-3-Sulfolactate <=> 3-Sulfopyruvate. (2R)-3-Sulfolactate + NAD+ <=> 3-Sulfopyruvate + NADH + H+ (R07136, EC 1.1.1.37). Catalysed by malate dehydrogenase: K0C01_04030.
* D-Glyceraldehyde <=> D-Glycerate. D-Glyceraldehyde + H2O + Oxidized ferredoxin <=> D-Glycerate + H+ + Reduced ferredoxin (R08571, EC 1.2.7.5). Catalysed by aldehyde:ferredoxin oxidoreductase: K0C01_07205, K0C01_08595, K0C01_09735.
* L-Aspartate <=> 4-Phospho-L-aspartate. ATP + L-Aspartate <=> ADP + 4-Phospho-L-aspartate (R00480, EC 2.7.2.4). Catalysed by aspartate kinase: K0C01_04875.
* 4-Phospho-L-aspartate <=> L-Aspartate 4-semialdehyde. L-Aspartate 4-semialdehyde + Orthophosphate + NADP+ <=> 4-Phospho-L-aspartate + NADPH + H+ (R02291, EC 1.2.1.11). Catalysed by aspartate-semialdehyde dehydrogenase: asd (K0C01_08600).
* (S)-Malate <=> Pyruvate + CO2. (S)-Malate + NADP+ <=> Pyruvate + CO2 + NADPH + H+ (R00216, EC 1.1.1.40). Catalysed by malate dehydrogenase (oxaloacetate-decarboxylating)(NADP+): K0C01_01600.
* 3'-Phosphoadenylyl sulfate <=> Sulfite. Thioredoxin + 3'-Phosphoadenylyl sulfate <=> Thioredoxin disulfide + Sulfite + Adenosine 3',5'-bisphosphate (R02021, EC 1.8.4.8). Catalysed by phosphoadenosine phosphosulfate reductase: K0C01_05410.
* Benzyl alcohol <=> Benzaldehyde. Benzyl alcohol + NAD+ <=> Benzaldehyde + NADH + H+ (R01763, EC 1.1.1.90). Catalysed by aryl-alcohol dehydrogenase: K0C01_10660.
* Nitrite <=> Ammonia. Ammonia + 2 H2O + 6 Oxidized ferredoxin <=> Nitrite + 6 Reduced ferredoxin + 6 H+ (R00790, EC 1.7.7.1). Catalysed by ferredoxin-nitrite reductase: K0C01_05405.
* (Z)-But-2-ene-1,2,3-tricarboxylate <=> (2S,3R)-3-Hydroxybutane-1,2,3-tricarboxylate. (2S,3R)-3-Hydroxybutane-1,2,3-tricarboxylate <=> (Z)-But-2-ene-1,2,3-tricarboxylate + H2O (R04425, EC 4.2.1.99). Catalysed by aconitate hydratase A / 2-methylisocitrate dehydratase: K0C01_00675.
* Acetaldehyde <=> Acetate. Acetaldehyde + NAD+ + H2O <=> Acetate + NADH + H+ (R00710, EC 1.2.1.3). Catalysed by aldehyde dehydrogenase (NAD+): K0C01_08855.
* Acetate <=> Acetyl-CoA. ATP + Acetate + CoA <=> ADP + Acetyl-CoA + Orthophosphate (R00229, EC 6.2.1.13). Catalysed by acetate---CoA ligase (ADP-forming): K0C01_12435, K0C01_12575.
* Phosphoenolpyruvate <=> Enolpyruvoyl-2-diphospho-5'-guanosine. Phosphoenolpyruvate + GTP <=> Enolpyruvoyl-2-diphospho-5'-guanosine + Diphosphate (R12646, EC 2.7.7.105). Catalysed by 2-phospho-L-lactate/phosphoenolpyruvate guanylyltransferase: cofC.
* Enolpyruvoyl-2-diphospho-5'-guanosine + 7,8-Didemethyl-8-hydroxy-5-deazariboflavin <=> Dehydro coenzyme F420-0. Enolpyruvoyl-2-diphospho-5'-guanosine + 7,8-Didemethyl-8-hydroxy-5-deazariboflavin <=> GMP + Dehydro coenzyme F420-0 (R12648, EC 2.7.8.28). Catalysed by LPPG:FO 2-phospho-L-lactate transferase: cofD.
* Pyruvate <=> Acetyl-CoA. Pyruvate + CoA + NAD+ <=> Acetyl-CoA + CO2 + NADH + H+ (R00209, EC 1.2.1.104). Catalysed by dihydrolipoyl dehydrogenase: lpdA (K0C01_06000).
* Succinate semialdehyde <=> Succinate. Succinate semialdehyde + NAD+ + H2O <=> Succinate + NADH + H+ (R00713, EC 1.2.1.16). Catalysed by succinate-semialdehyde dehydrogenase / glutarate-semialdehyde dehydrogenase: K0C01_03510, K0C01_05825.
* Succinate semialdehyde <=> Succinate. Succinate semialdehyde + NADP+ + H2O <=> Succinate + NADPH + H+ (R00714, EC 1.2.1.16, 1.2.1.79). Catalysed by succinate-semialdehyde dehydrogenase / glutarate-semialdehyde dehydrogenase: K0C01_03510, K0C01_05825.
* (S)-3-Hydroxybutanoyl-CoA <=> Acetoacetyl-CoA. (S)-3-Hydroxybutanoyl-CoA + NADP+ <=> Acetoacetyl-CoA + NADPH + H+ (R01976, EC 1.1.1.157). Catalysed by 3-hydroxybutyryl-CoA dehydrogenase: K0C01_10970.
* L-Glutamate <=> L-Glutamine. 2 L-Glutamate + 2 Oxidized ferredoxin <=> L-Glutamine + 2-Oxoglutarate + 2 Reduced ferredoxin + 2 H+ (R00021, EC 1.4.7.1). Catalysed by glutamate synthase (ferredoxin): gltB (K0C01_03750).
* L-Glutamate <=> 2-Oxoglutarate. L-Glutamate + NAD+ + H2O <=> 2-Oxoglutarate + Ammonia + NADH + H+ (R00243, EC 1.4.1.3). Catalysed by glutamate dehydrogenase (NAD(P)+): K0C01_01160, K0C01_11700.
* 2-Oxoglutarate <=> Succinyl-CoA. 2-Oxoglutarate + CoA + NAD+ <=> Succinyl-CoA + CO2 + NADH + H+ (R08549, EC 1.2.1.105). Catalysed by dihydrolipoyl dehydrogenase: lpdA.
* L-Glutamate <=> L-Glutamyl-tRNA(Glu). tRNA(Glu) + L-Glutamate + ATP <=> L-Glutamyl-tRNA(Glu) + Diphosphate + AMP (R05578, EC 6.1.1.17). Catalysed by glutamyl-tRNA synthetase: K0C01_03970.
* L-Glutamyl-tRNA(Glu) <=> (S)-4-Amino-5-oxopentanoate. L-Glutamyl-tRNA(Glu) + NADPH + H+ <=> (S)-4-Amino-5-oxopentanoate + tRNA(Glu) + NADP+ (R04109, EC 1.2.1.70). Catalysed by glutamyl-tRNA reductase: hemA (K0C01_01835).
* (S)-4-Amino-5-oxopentanoate <=> 5-Aminolevulinate. 5-Aminolevulinate <=> (S)-4-Amino-5-oxopentanoate (R02272, EC 5.4.3.8). Catalysed by glutamate-1-semialdehyde 2,1-aminomutase: K0C01_06900, K0C01_09905.
* 5-Aminolevulinate <=> Porphobilinogen. 2 5-Aminolevulinate <=> Porphobilinogen + 2 H2O (R00036, EC 4.2.1.24). Catalysed by porphobilinogen synthase: hemB (K0C01_05820).
* Porphobilinogen <=> Hydroxymethylbilane. 4 Porphobilinogen + H2O <=> Hydroxymethylbilane + 4 Ammonia (R00084, EC 2.5.1.61). Catalysed by hydroxymethylbilane synthase: hemC (K0C01_03850).
* Hydroxymethylbilane <=> Uroporphyrinogen III. Hydroxymethylbilane <=> Uroporphyrinogen III + H2O (R03165, EC 4.2.1.75). Catalysed by uroporphyrinogen-III synthase: K0C01_03845.
* Uroporphyrinogen III <=> Precorrin 2. 2 S-Adenosyl-L-methionine + Uroporphyrinogen III <=> 2 S-Adenosyl-L-homocysteine + Precorrin 2 (R03194, EC 2.1.1.107). Catalysed by uroporphyrin-III C-methyltransferase: cobA (K0C01_05420), cobA (K0C01_09845).
* Isocitrate <=> Glyoxylate. Isocitrate <=> Succinate + Glyoxylate (R00479, EC 4.1.3.1). Catalysed by isocitrate/methylisocitrate lyase: aceA (K0C01_04125).
* 3-Phospho-D-glycerate <=> 3-Phosphonooxypyruvate. 3-Phospho-D-glycerate + NAD+ <=> 3-Phosphonooxypyruvate + NADH + H+ (R01513, EC 1.1.1.95). Catalysed by D-3-phosphoglycerate dehydrogenase / 2-oxoglutarate reductase: serA (K0C01_04490).
* D-Ribose 5-phosphate <=> 5-Phospho-alpha-D-ribose 1-diphosphate. ATP + D-Ribose 5-phosphate <=> AMP + 5-Phospho-alpha-D-ribose 1-diphosphate (R01049, EC 2.7.6.1). Catalysed by ribose-phosphate pyrophosphokinase: K0C01_04410.
* L-Serine <=> O-Acetyl-L-serine. L-Serine + Acetyl-CoA <=> O-Acetyl-L-serine + CoA (R00586, EC 2.3.1.30). Catalysed by serine O-acetyltransferase: K0C01_04465.
* Hydrogen sulfide + O-Acetyl-L-serine <=> Acetate + L-Cysteine. O-Acetyl-L-serine + Hydrogen sulfide <=> L-Cysteine + Acetate (R00897, EC 2.5.1.47). Catalysed by cysteine synthase: cysK (K0C01_06845), K0C01_06965, K0C01_08955.
* L-Serine <=> 5,10-Methylenetetrahydromethanopterin. L-Serine + 5,6,7,8-Tetrahydromethanopterin <=> 5,10-Methylenetetrahydromethanopterin + Glycine + H2O (R09099, EC 2.1.2.1). Catalysed by glycine hydroxymethyltransferase: K0C01_03255.
* 2-Phospho-D-glycerate <=> 3-Phospho-D-glycerate (R01518, EC 5.4.2.12). Catalysed by 2,3-bisphosphoglycerate-independent phosphoglycerate mutase: gpmI (K0C01_07225).
* alpha-D-Glucose 6-phosphate <=> beta-D-Fructose 6-phosphate (R02740, EC 5.3.1.9). Catalysed by glucose-6-phosphate isomerase: K0C01_01630.
* Formate <=> CO2. Formate + NAD+ <=> H+ + CO2 + NADH (R00519, EC 1.17.1.9). Catalysed by formate dehydrogenase major subunit: fdhF (K0C01_00205), K0C01_05530, fdhF (K0C01_09565); formate dehydrogenase iron-sulfur subunit: K0C01_05535; formate dehydrogenase subunit gamma: K0C01_10495.
* D-Gluconic acid <=> 6-Phospho-D-gluconate. ATP + D-Gluconic acid <=> ADP + 6-Phospho-D-gluconate (R01737, EC 2.7.1.12). Catalysed by gluconokinase: K0C01_05145.
* L-Aspartate 4-semialdehyde <=> (2S,4S)-4-Hydroxy-2,3,4,5-tetrahydrodipicolinate. L-Aspartate 4-semialdehyde + Pyruvate <=> (2S,4S)-4-Hydroxy-2,3,4,5-tetrahydrodipicolinate + H2O (R10147, EC 4.3.3.7). Catalysed by 4-hydroxy-tetrahydrodipicolinate synthase: dapA (K0C01_01775).
* 3-Oxopimeloyl-CoA <=> Glutaryl-CoA. 3-Oxopimeloyl-CoA + CoA <=> Glutaryl-CoA + Acetyl-CoA (R05586, EC 2.3.1.16). Catalysed by acetyl-CoA acyltransferase: K0C01_09375.
* Urea <=> HCO3- + Ammonia. Urea + 2 H2O <=> HCO3- + 2 Ammonia (R13420, EC 3.5.1.5). Catalysed by urease subunit alpha: ureC (K0C01_11965); urease subunit beta: K0C01_11960; urease subunit gamma: K0C01_11970.
* Ammonia <=> L-Glutamine. ATP + L-Glutamate + Ammonia <=> ADP + Orthophosphate + L-Glutamine (R00253, EC 6.3.1.2). Catalysed by glutamine synthetase: glnA (K0C01_04440), glnA (K0C01_05570), K0C01_11820.
* Thiosulfate <=> Sulfite. Thiosulfate + Cyanide ion <=> Sulfite + Thiocyanate (R01931, EC 2.8.1.1). Catalysed by thiosulfate/3-mercaptopyruvate sulfurtransferase: K0C01_08865, K0C01_10610.
* Thiosulfate <=> Hydrogen sulfide. Thiosulfate + Menaquinol <=> Sulfite + Hydrogen sulfide + Menaquinone (R10149, EC 1.8.5.5). Catalysed by thiosulfate reductase / polysulfide reductase chain A: K0C01_00030.
* UDP-glucose <=> UDP-glucuronate. UDP-glucose + H2O + 2 NAD+ <=> UDP-glucuronate + 2 NADH + 2 H+ (R00286, EC 1.1.1.22). Catalysed by UDPglucose 6-dehydrogenase: K0C01_09315.
* O-Phospho-L-serine <=> L-Serine. O-Phospho-L-serine + H2O <=> L-Serine + Orthophosphate (R00582, EC 3.1.3.3). Catalysed by phosphoserine phosphatase: serB (K0C01_04735).
* D-Fructose 1-phosphate <=> Glycerone phosphate. D-Fructose 1-phosphate <=> Glycerone phosphate + D-Glyceraldehyde (R02568, EC 4.1.2.13). Catalysed by fructose-bisphosphate aldolase, class I: K0C01_09135; fructose-bisphosphate aldolase / 2-amino-3,7-dideoxy-D-threo-hept-6-ulosonate synthase: K0C01_01385.
* beta-D-Glucose <=> D-Glucono-1,5-lactone. beta-D-Glucose + NAD+ <=> D-Glucono-1,5-lactone + NADH + H+ (R01520, EC 1.1.1.47). Catalysed by glucose 1-dehydrogenase: K0C01_04925.
* beta-D-Glucose <=> D-Glucono-1,5-lactone. beta-D-Glucose + NADP+ <=> D-Glucono-1,5-lactone + NADPH + H+ (R01521, EC 1.1.1.47). Catalysed by glucose 1-dehydrogenase: K0C01_04925.
* D-Glucose 1-phosphate <=> alpha-D-Glucose 6-phosphate (R00959, EC 5.4.2.2). Catalysed by phosphomannomutase / phosphoglucomutase: glmM (K0C01_04405).
* Benzoyl phosphate <=> Benzoate. Benzoyl phosphate + H2O <=> Benzoate + Orthophosphate (R01421, EC 3.6.1.7). Catalysed by acylphosphatase: K0C01_12525.
* L-Homoserine <=> O-Phospho-L-homoserine. ATP + L-Homoserine <=> ADP + O-Phospho-L-homoserine (R01771, EC 2.7.1.39). Catalysed by homoserine kinase: K0C01_00220.
* O-Phospho-L-homoserine <=> L-Threonine. O-Phospho-L-homoserine + H2O <=> L-Threonine + Orthophosphate (R01466, EC 4.2.3.1). Catalysed by threonine synthase: thrC (K0C01_04495), K0C01_07015.
* L-Threonine <=> Glycine. L-Threonine <=> Glycine + Acetaldehyde (R00751, EC 4.1.2.48). Catalysed by threonine aldolase: K0C01_11385.
* L-Homoserine <=> L-Aspartate 4-semialdehyde. L-Homoserine + NAD+ <=> L-Aspartate 4-semialdehyde + NADH + H+ (R01773, EC 1.1.1.3). Catalysed by homoserine dehydrogenase: K0C01_01070.
* L-Homoserine <=> L-Aspartate 4-semialdehyde. L-Homoserine + NADP+ <=> L-Aspartate 4-semialdehyde + NADPH + H+ (R01775, EC 1.1.1.3). Catalysed by homoserine dehydrogenase: K0C01_01070.
* L-Homoserine <=> O-Succinyl-L-homoserine. Succinyl-CoA + L-Homoserine <=> CoA + O-Succinyl-L-homoserine (R01777, EC 2.3.1.46). Catalysed by homoserine O-acetyltransferase/O-succinyltransferase: metX (K0C01_04725).
* N-Succinyl-LL-2,6-diaminoheptanedioate <=> LL-2,6-Diaminoheptanedioate. N-Succinyl-LL-2,6-diaminoheptanedioate + H2O <=> Succinate + LL-2,6-Diaminoheptanedioate (R02734, EC 3.5.1.18). Catalysed by succinyl-diaminopimelate desuccinylase: K0C01_01750, K0C01_11830.
* meso-2,6-Diaminoheptanedioate <=> L-Lysine. meso-2,6-Diaminoheptanedioate <=> L-Lysine + CO2 (R00451, EC 4.1.1.20). Catalysed by diaminopimelate decarboxylase: lysA (K0C01_01755).
* 7-Methyl-3-oxo-6-octenoyl-CoA <=> 5-Methylhex-4-enoyl-CoA + Acetyl-CoA. 7-Methyl-3-oxo-6-octenoyl-CoA + CoA <=> 5-Methylhex-4-enoyl-CoA + Acetyl-CoA (R08091, EC 2.3.1.16). Catalysed by acetyl-CoA acyltransferase: K0C01_09375.
* 5-Methyl-3-oxo-4-hexenoyl-CoA <=> 3-Methylcrotonyl-CoA. 5-Methyl-3-oxo-4-hexenoyl-CoA + CoA <=> 3-Methylcrotonyl-CoA + Acetyl-CoA (R08095, EC 2.3.1.16). Catalysed by acetyl-CoA acyltransferase: K0C01_09375.
* 2,3,4,5-Tetrahydrodipicolinate <=> (2S,4S)-4-Hydroxy-2,3,4,5-tetrahydrodipicolinate. 2,3,4,5-Tetrahydrodipicolinate + NAD+ + H2O <=> (2S,4S)-4-Hydroxy-2,3,4,5-tetrahydrodipicolinate + NADH + H+ (R04198, EC 1.17.1.8). Catalysed by 4-hydroxy-tetrahydrodipicolinate reductase: dapB (K0C01_01770).
* 2,3,4,5-Tetrahydrodipicolinate <=> (2S,4S)-4-Hydroxy-2,3,4,5-tetrahydrodipicolinate. 2,3,4,5-Tetrahydrodipicolinate + NADP+ + H2O <=> (2S,4S)-4-Hydroxy-2,3,4,5-tetrahydrodipicolinate + NADPH + H+ (R04199, EC 1.17.1.8). Catalysed by 4-hydroxy-tetrahydrodipicolinate reductase: dapB.
* 2,3,4,5-Tetrahydrodipicolinate <=> N-Succinyl-2-L-amino-6-oxoheptanedioate. Succinyl-CoA + 2,3,4,5-Tetrahydrodipicolinate + H2O <=> CoA + N-Succinyl-2-L-amino-6-oxoheptanedioate (R04365, EC 2.3.1.117). Catalysed by 2,3,4,5-tetrahydropyridine-2,6-dicarboxylate N-succinyltransferase: K0C01_01765.
* Chloroacetaldehyde <=> Chloroacetic acid. Chloroacetaldehyde + NAD+ + H2O <=> Chloroacetic acid + NADH + H+ (R05286, EC 1.2.1.3). Catalysed by aldehyde dehydrogenase (NAD+): K0C01_08855.
* trans-3-Chloroallyl aldehyde <=> trans-3-Chloroacrylic acid. trans-3-Chloroallyl aldehyde + H2O <=> trans-3-Chloroacrylic acid + 2 H+ (R05237, EC 1.2.1.3). Catalysed by aldehyde dehydrogenase (NAD+): K0C01_08855.
* cis-3-Chloroallyl aldehyde <=> cis-3-Chloroacrylic acid. cis-3-Chloroallyl aldehyde + H2O <=> cis-3-Chloroacrylic acid + 2 H+ (R05238, EC 1.2.1.3). Catalysed by aldehyde dehydrogenase (NAD+): K0C01_08855.
* Benzoylacetyl-CoA <=> Benzoyl-CoA. Benzoylacetyl-CoA + CoA <=> Benzoyl-CoA + Acetyl-CoA (R05506, EC 2.3.1.16). Catalysed by acetyl-CoA acyltransferase: K0C01_09375.
* 2,4-Diamino-6-nitrotoluene <=> 2,4-Diamino-6-hydroxylaminotoluene (R08034, EC 1.12.99.6, 1.2.7.1, 1.2.7.4). Catalysed by pyruvate ferredoxin oxidoreductase alpha subunit: K0C01_09115; pyruvate ferredoxin oxidoreductase beta subunit: K0C01_09120; anaerobic carbon-monoxide dehydrogenase catalytic subunit: cooS; uptake hydrogenase small subunit: K0C01_12330; uptake hydrogenase large subunit: K0C01_12325.
* Links (R)-(+)-Citronellal and Citronellate. (R)-(+)-Citronellal + NAD+ + H2O <=> Citronellate + NADH + H+ (R08087, EC 1.2.1.-). Catalysed by citronellol/citronellal dehydrogenase: K0C01_09370.
* Links (S)-(-)-Citronellal and Citronellate. (S)-(-)-Citronellal + NAD+ + H2O <=> Citronellate + NADH + H+ (R08096, EC 1.2.1.-). Catalysed by citronellol/citronellal dehydrogenase: K0C01_09370.
* Links beta-Citronellol and (R)-(+)-Citronellal. beta-Citronellol + NAD+ <=> (R)-(+)-Citronellal + NADH + H+ (R10125, EC 1.1.1.-). Catalysed by citronellol/citronellal dehydrogenase: K0C01_09370.
* Links (-)-Citronellol and (S)-(-)-Citronellal. (-)-Citronellol + NAD+ <=> (S)-(-)-Citronellal + NADH + H+ (R10126, EC 1.1.1.-). Catalysed by citronellol/citronellal dehydrogenase: K0C01_09370.
* 3,24-Dioxocholest-4-en-26-oyl-CoA <=> 3-Oxochol-4-en-24-oyl-CoA. 3,24-Dioxocholest-4-en-26-oyl-CoA + CoA <=> 3-Oxochol-4-en-24-oyl-CoA + Propanoyl-CoA (R13467, EC 2.3.1.16). Catalysed by acetyl-CoA acyltransferase: K0C01_09375.
* 3,22-Dioxochol-4-en-24-oyl-CoA <=> 3-Oxopregnene-20-carboxyl-CoA. 3,22-Dioxochol-4-en-24-oyl-CoA + CoA <=> 3-Oxopregnene-20-carboxyl-CoA + Acetyl-CoA (R13471, EC 2.3.1.16). Catalysed by acetyl-CoA acyltransferase: K0C01_09375.
* 3-[(3aS,4S,5R,7aS)-5-Hydroxy-7a-methyl-1-oxooctahydro-1H-inden-4-yl]-3-oxopropanoyl-CoA <=> (3aS,4S,5R,7aS)-5-Hydroxy-7a-methyl-1-oxooctahydro-1H-indene-4-carboxyl-CoA + Acetyl-CoA. 3-[(3aS,4S,5R,7aS)-5-Hydroxy-7a-methyl-1-oxooctahydro-1H-inden-4-yl]-3-oxopropanoyl-CoA + CoA <=> (3aS,4S,5R,7aS)-5-Hydroxy-7a-methyl-1-oxooctahydro-1H-indene-4-carboxyl-CoA + Acetyl-CoA (R13479, EC 2.3.1.16). Catalysed by acetyl-CoA acyltransferase: K0C01_09375.
* 9-Carboxy-6-methyl-3,7-dioxononanoyl-CoA <=> 7-Carboxy-4-methyl-5-oxoheptanoyl-CoA. 9-Carboxy-6-methyl-3,7-dioxononanoyl-CoA + CoA <=> 7-Carboxy-4-methyl-5-oxoheptanoyl-CoA + Acetyl-CoA (R13483, EC 2.3.1.16). Catalysed by acetyl-CoA acyltransferase: K0C01_09375.

[Other genes on the map]
* K0C01_10905: CoA transferase [K01796; EC 5.1.99.4]

[Modules complete in this genome]
* F420 biosynthesis, archaea (M00378)
* CAM (Crassulacean acid metabolism), dark (M00168)
